One subsystem of 981333.9 (emmamglass/ProbioticsAndWomensHealth), a genome-scale metabolic model of Acinetobacter parvus DSM 16617 = CIP 108168: 3 reactions and 9 genes.
The model file names no subsystems; reactions are grouped by the subsystem or pathway that their identifiers have in BiGG, VMH, KEGG or MetaCyc, so a group may be only a fragment of its pathway.
Gene identifiers with a prefix, such as ajn:BVL33_01335, appear to be sequence matches in KEGG and can belong to other species.

1. Acyl-Coa Oxidase, EC 1.3.3.6
   Myristoyl-CoA + O2 -> H2O2 + (2E)-Tetradecenoyl-CoA  (cytosol)
   Genes: ajn:BVL33_01335 or ret:RHE_CH00557 or ajn:BVL33_10730 or fre:Franean1_4497 or bme:BMEII0495 or swi:Swit_1836 or bmf:BAB2_0442 or ahl:AHTJS_02635

2. Acyl-Coa Oxidase, EC 1.3.3.6
   Palmitoyl-CoA + O2 -> H2O2 + (2E)-Hexadecenoyl-CoA  (cytosol)
   Genes: ajn:BVL33_01335 or ret:RHE_CH00557 or ajn:BVL33_10730 or fre:Franean1_4497 or bme:BMEII0495 or swi:Swit_1836 or bmf:BAB2_0442 or ahl:AHTJS_02635

3. Acyl-Coa Oxidase, EC 1.3.3.6
   Hexanoyl-CoA + O2 -> H2O2 + (2E)-Hexenoyl-CoA  (cytosol)
   Genes: ajn:BVL33_01335 or ret:RHE_CH00557 or ajn:BVL33_10730 or fnu:FN1424 or fre:Franean1_4497 or bme:BMEII0495 or swi:Swit_1836 or bmf:BAB2_0442 or ahl:AHTJS_02635

Subsystem: fatty acid beta-oxidation II (peroxisome)